One subsystem of 16bestgem Ectocarpus sp6 SP, a genome-scale metabolic model of Ectocarpus: 3 reactions and 9 genes.

1. xyloglucan XXLG oligosaccharide β-galactosidase
   XXLG xyloglucan oligosaccharide + H2O → XXXG xyloglucan oligosaccharide + Galactose  (cytosol)
   Genes: (Ecto_sp6_S_contig16_4425_1) or (Ecto_sp6_S_contig5_13284_1) or (Ecto_sp6_S_contig22_6957_1 and Ecto_sp6_S_contig22_6958_1) or (Ecto_sp6_S_contig20_6128_1) or (Ecto_sp6_S_contig51_13619_1) or (Ecto_sp6_S_contig87_17786_1) or (Ecto_sp6_S_contig14_3431_1) or (Ecto_sp6_S_contig22_6957_1) or (Ecto_sp6_S_contig22_6958_1) or (Ecto_sp6_S_contig6_14565_1)

2. xyloglucan XLXG oligosaccharide β-galactosidase
   XLXG xyloglucan oligosaccharide + H2O → XXXG xyloglucan oligosaccharide + Galactose  (cytosol)
   Genes: (Ecto_sp6_S_contig16_4425_1) or (Ecto_sp6_S_contig20_6128_1) or (Ecto_sp6_S_contig22_6957_1 and Ecto_sp6_S_contig22_6958_1) or (Ecto_sp6_S_contig5_13284_1) or (Ecto_sp6_S_contig51_13619_1) or (Ecto_sp6_S_contig87_17786_1) or (Ecto_sp6_S_contig14_3431_1) or (Ecto_sp6_S_contig22_6957_1) or (Ecto_sp6_S_contig22_6958_1) or (Ecto_sp6_S_contig6_14565_1)

3. xyloglucan XLLG oligosaccharide β-galactosidase
   XLLG xyloglucan oligosaccharide + 2 H2O → XXXG xyloglucan oligosaccharide + 2 Galactose  (cytosol)
   Genes: (Ecto_sp6_S_contig5_13284_1) or (Ecto_sp6_S_contig16_4425_1) or (Ecto_sp6_S_contig22_6957_1 and Ecto_sp6_S_contig22_6958_1) or (Ecto_sp6_S_contig20_6128_1) or (Ecto_sp6_S_contig51_13619_1) or (Ecto_sp6_S_contig87_17786_1) or (Ecto_sp6_S_contig14_3431_1) or (Ecto_sp6_S_contig22_6957_1) or (Ecto_sp6_S_contig22_6958_1) or (Ecto_sp6_S_contig6_14565_1)

Subsystem: xyloglucan degradation II (exoglucanase)